Fructose and mannose metabolism in Bacillus mycoides BHP
Subsystem of AGORA2 Bacillus mycoides BHP, a genome-scale metabolic model of Bacillus mycoides BHP, version 2.01. It holds 5 reactions and 4 genes.

1. D-Fructose 1-Phosphate D-Glyceraldehyde-3-Phosphate-Lyase (FBA2), EC 4.1.2.13
   D-Fructose 1-phosphate <-> Dihydroxyacetone phosphate + D-Glyceraldehyde  (cytosol)
   Genes: Bacillus_mycoides_BHP__.RAST.CDS.2556

2. Hexokinase (D-Fructose:ATP) (HEX7), EC 2.7.1.1, 2.7.1.4
   ATP + D-Fructose -> ADP + D-Fructose 6-phosphate + H+  (cytosol)
   Genes: Bacillus_mycoides_BHP__.RAST.CDS.3436

3. Mannose-6-Phosphate Isomerase (MAN6PI), EC 5.3.1.8
   D-Mannose 6-phosphate <-> D-Fructose 6-phosphate  (cytosol)
   Genes: Bacillus_mycoides_BHP__.RAST.CDS.177

4. mannose-1-phosphate guanylyltransferase (MAN1PT), EC 2.7.7.13
   GTP + H+ + D-Mannose 1-phosphate -> GDP-alpha-D-mannose(2-) + Diphosphate  (cytosol)
   Genes: Bacillus_mycoides_BHP__.RAST.CDS.1519

5. Phosphomannomutase (PMANM), EC 5.4.2.8
   D-Mannose 1-phosphate <-> D-Mannose 6-phosphate  (cytosol)
   Genes: Bacillus_mycoides_BHP__.RAST.CDS.1519

Genes: Bacillus_mycoides_BHP__.RAST.CDS.2556, Bacillus_mycoides_BHP__.RAST.CDS.3436, Bacillus_mycoides_BHP__.RAST.CDS.1519, Bacillus_mycoides_BHP__.RAST.CDS.177